Cardiolipin Biosynthesis CL(15:0/18:2(9Z,11Z)/19:0/21:0) (PW305592)

Organism: Mus musculus
Category: Metabolic
Propagated by homology from PW223617

Description
Cardiolipin (CL) is an important component of the inner mitochondrial membrane where it constitutes about 20% of the total lipid composition. It is essential for the optimal function of numerous enzymes that are involved in mitochondrial energy metabolism (Wikipedia). Cardiolipin biosynthesis occurs mainly in the mitochondria, but there also exists an alternative synthesis route for CDP-diacylglycerol that takes place in the endoplasmic reticulum. This second route may supplement this pathway. All membrane-localized enzymes are coloured dark green in the image. First, dihydroxyacetone phosphate (or glycerone phosphate) from glycolysis is used by the cytosolic enzyme glycerol-3-phosphate dehydrogenase [NAD(+)] to synthesize sn-glycerol 3-phosphate. Second, the mitochondrial outer membrane enzyme glycerol-3-phosphate acyltransferase esterifies an acyl-group to the sn-1 position of sn-glycerol 3-phosphate to form 1-acyl-sn-glycerol 3-phosphate (lysophosphatidic acid or LPA). Third, the enzyme 1-acyl-sn-glycerol-3-phosphate acyltransferase converts LPA into phosphatidic acid (PA or 1,2-diacyl-sn-glycerol 3-phosphate) by esterifying an acyl-group to the sn-2 position of the glycerol backbone. PA is then transferred to the inner mitochondrial membrane to continue cardiolipin synthesis. Fourth, magnesium-dependent phosphatidate cytidylyltransferase catalyzes the conversion of PA into CDP-diacylglycerol. Fifth, CDP-diacylglycerol--glycerol-3-phosphate 3-phosphatidyltransferase synthesizes phosphatidylglycerophosphate (PGP). Sixth, phosphatidylglycerophosphatase and protein-tyrosine phosphatase dephosphorylates PGP to form phosphatidylglycerol (PG). Last, cardiolipin synthase catalyzes the synthesis of cardiolipin by transferring a phosphatidyl group from a second CDP-diacylglycerol to PG. It requires a divalent metal cation cofactor.

Proteins
Glycerol-3-phosphate dehydrogenase [NAD(+)], cytoplasmic (Gpd1, P13707); Glycerol-3-phosphate dehydrogenase [NAD(+)], cytoplasmic (Gpd1, Q5DTS5); 1-Acyl-sn-glycerol-3-phosphate acyltransferase epsilon (Agpat5, Q9D1E8); 1-acyl-sn-glycerol-3-phosphate acyltransferase epsilon (Agpat5, Q8CGN6); Phosphatidate cytidylyltransferase 2 (Cds2, Q99L43); Phosphatidate cytidylyltransferase 2 (Cds2, Q6NSU1); CDP-diacylglycerol--glycerol-3-phosphate 3-phosphatidyltransferase, mitochondrial (Pgs1, Q8BHF7); CDP-diacylglycerol--glycerol-3-phosphate 3-phosphatidyltransferase, mitochondrial (Pgs1, Q8R4R7); Phosphatidylglycerophosphatase and protein-tyrosine phosphatase 1 (Ptpmt1, Q66GT5); Phosphatidylglycerophosphatase and protein-tyrosine phosphatase 1 (Ptpmt1, Q9D622); Glycerol-3-phosphate acyltransferase; Cardiolipin synthase

Genes in the diagram
Gpam, Crls1

Metabolites
CDP-DG(15:0/15:0); Coenzyme A; Cytidine monophosphate; Cytidine triphosphate; Dihydroxyacetone phosphate; Glycerol 3-phosphate; Hydrogen Ion; LysoPA(15:0/0:0); NAD; NADH; Oleoyl-CoA; PA(15:0/15:0); PG(16:0/16:0); PGP(15:0/15:0); Phosphate; Pyrophosphate; Tetradecanoyl-CoA ; Water

Reactions among these elements
1. Dihydroxyacetone phosphate + NADH => Glycerol 3-phosphate + NAD; enzyme: Glycerol-3-phosphate dehydrogenase [NAD(+)], cytoplasmic (Gpd1)
2. CDP-DG(15:0/15:0) + Glycerol 3-phosphate => PGP(15:0/15:0) + Cytidine monophosphate; enzyme: CDP-diacylglycerol--glycerol-3-phosphate 3-phosphatidyltransferase, mitochondrial